Unassigned in Enterobacter lignolyticus G5
Subsystem of AGORA2 Enterobacter lignolyticus G5, a genome-scale metabolic model of Enterobacter lignolyticus G5, version 2.01. It holds 5 reactions and 5 genes.

1. Propanoate:CoA ligase (AMP-forming) irreversible (r0318i)
   ATP + H+ + Propionate -> Propinol adenylate + Diphosphate  (cytosol)
   Genes: AO703_RS01510

2. Propinol Adenylate:Coa Ligase (AMP-Forming) Ec:6.2.1.17 Ec:6.2.1.1 (r0220)
   Propinol adenylate + CoA <-> AMP + H+ + Propanoyl-CoA  (cytosol)
   Genes: AO703_RS01510

3. ATP:(R)-Glycerate 3-Phosphotransferase Ec:2.7.1.31 (r0339)
   ATP + D-glycerate -> 3-Phospho-D-glycerate + ADP + H+  (cytosol)
   Genes: AO703_RS15470 or AO703_RS04445

4. Isocitrate:NADP+ Oxidoreductase (Decarboxylating) Ec:1.1.1.42 (r0422)
   Isocitrate + NADP+ <-> oxalatosuccinate(3-) + H+ + NADPH  (cytosol)
   Genes: AO703_RS22245 or AO703_RS08950

5. Oxalosuccinate:NADP+ Oxidoreductase (Decarboxylating) Ec:1.1.1.42 (r0082)
   oxalatosuccinate(3-) + H+ -> 2-Oxoglutarate + CO2  (cytosol)
   Genes: AO703_RS22245 or AO703_RS08950

Genes: AO703_RS22245, AO703_RS08950, AO703_RS01510, AO703_RS15470, AO703_RS04445